One subsystem of Generated from BioCyc Pathway/Genome Database (SystemsBioinformatics/pub-data), a genome-scale metabolic model of an organism or community that the file does not name: 6 reactions and 4 genes.
The model file names no subsystems; reactions are grouped by the subsystem or pathway that their identifiers have in BiGG, VMH, KEGG or MetaCyc, so a group may be only a fragment of its pathway.

- L-citrulline + L-aspartate + ATP -> L-arginino-succinate + AMP + diphosphate + H+ in the CCO-CYTOSOL. L-Citrulline:L-aspartate ligase (AMP-forming) (EC 6.3.4.5), encoded by BP3537. BIOCYC: ARGSUCCINSYN-RXN
- L-arginino-succinate -> L-arginine + fumarate in the CCO-CYTOSOL. N-(L-Argininosuccinate) arginie-lyase (EC 4.3.2.1), encoded by BP2702. BIOCYC: ARGSUCCINLYA-RXN
- hydrogencarbonate + ATP -> carboxyphosphate + ADP in the CCO-CYTOSOL. RXN-16909, encoded by (BP1452) or (BP1453). BIOCYC: RXN-16909
- carboxyphosphate + ammonium -> carbamate + phosphate + 2 H+ in the CCO-CYTOSOL. RXN-16910, encoded by (BP1452) or (BP1453). BIOCYC: RXN-16910
- carbamate + ATP -> carbamoyl phosphate + ADP in the CCO-CYTOSOL. ATP:carbamate phosphotransferase (EC 2.7.2.-), encoded by (BP1452) or (BP1453). BIOCYC: RXN-14196
- hydrogencarbonate + ammonium + 2 ATP -> carbamoyl phosphate + phosphate + 2 ADP + 2 H+ in the CCO-CYTOSOL. rxn07456 (EC 6.3.4.16), encoded by (BP1452) or (BP1453). BIOCYC: RXN-13202

Subsystem: PWY-4984, ARGSYN-PWY, ARGSYNBSUB-PWY